Organism: Saccharomyces cerevisiae S288C
Source: YMDB

Proteins
Probable 1-acyl-sn-glycerol-3-phosphate acyltransferase (SLC1, YDL052C, P33333); Glycerol-3-phosphate O-acyltransferase 1 (GPT1, YBL011W, P32784); Glycerol-3-phosphate O-acyltransferase 2 (GPT2, YKR067W, P36148); Lysophospholipid acyltransferase (ALE1, YOR175C, Q08548); CDP-diacylglycerol--glycerol-3-phosphate 3-phosphatidyltransferase (PGS1, YCL004W, P25578); Phosphatidate cytidylyltransferase (CDS1, YBR029C, P38221); Cardiolipin synthase (CRD1, YDL142C, Q07560); Lipase 5 (TGL5, YOR081C, Q12043); Lipase 4 (TGL4, YKR089C, P36165); Phosphatidylglycerophosphatase GEP4, mitochondrial (GEP4, YHR100C, P38812); Taz1p (N1NWI7); Cld1p (N1P9W4); Mitochondrial distribution and morphology protein 35 (MDM35, YKL053C-A, O60200); Mitochondrial distribution and morphology protein 10 (MDM10, YAL010C, P18409); Maintenance of mitochondrial morphology protein 1 (MMM1, YLL006W, P41800); Mitochondrial distribution and morphology protein 34 (MDM34, YGL219C, P53083); Phosphatidate cytidylyltransferase, mitochondrial (TAM41, YGR046W, P53230); Protein UPS1, mitochondrial (UPS1, YLR193C, Q05776); Lysophosphatidic acid:oleoyl-CoA acyltransferase 1 (LOA1, YPR139C, Q06508); Mitochondrial distribution and morphology protein 12 (MDM12, YOL009C, Q92328)

Metabolites
Coenzyme A; Glycerol 3-phosphate; Pyrophosphate; LPA(16:0/0:0); Cytidine triphosphate; Palmityl-CoA; Dihydroxyacetone phosphate; Cytidine monophosphate; NADPH; NADP; hexadec-2-enoyl-CoA; palmitoyl-CoA; hydron; water; phosphate; PA(16:0/16:1(9Z)); CL(12:0/14:0/14:1(11Z)/22:1(11Z)); 1-MLCL(0:0/16:0/16:0/16:0); 2-MLCL(16:0/16:0/16:0/0:0); CDP-DG(12:0/14:0); CDP-DG(16:0/16:0); PA(12:0/14:0); PGP(16:0/16:0); PG(16:0/16:0); Glycerone phosphate

Reactions of these enzymes among the pathway's metabolites
1. CDP-DG(16:0/16:0) + Glycerol 3-phosphate => PGP(16:0/16:0) + hydron + Cytidine monophosphate; enzyme: CDP-diacylglycerol--glycerol-3-phosphate 3-phosphatidyltransferase (PGS1)
2. PGP(16:0/16:0) + water => phosphate + PG(16:0/16:0); enzyme: Phosphatidylglycerophosphatase GEP4, mitochondrial (GEP4)
3. PG(16:0/16:0) + CDP-DG(16:0/16:0) => Cytidine monophosphate + Hydrogen Ion + CL(12:0/14:0/14:1(11Z)/22:1(11Z)); enzyme: Cardiolipin synthase (CRD1)
4. CL(12:0/14:0/14:1(11Z)/22:1(11Z)) => 1-MLCL(0:0/16:0/16:0/16:0); enzyme: Cld1p (N1P9W4)
5. PA(12:0/14:0) + Hydrogen Ion + Cytidine triphosphate => Pyrophosphate + CDP-DG(12:0/14:0); enzyme: Phosphatidate cytidylyltransferase (CDS1), Phosphatidate cytidylyltransferase, mitochondrial (TAM41)
6. CDP-DG(12:0/14:0) + Glycerol 3-phosphate => PGP(16:0/16:0) + Hydrogen Ion + Cytidine monophosphate; enzyme: CDP-diacylglycerol--glycerol-3-phosphate 3-phosphatidyltransferase (PGS1)
7. 2-MLCL(16:0/16:0/16:0/0:0) => CL(12:0/14:0/14:1(11Z)/22:1(11Z)); enzyme: Taz1p (N1NWI7)

Pathway: Cardiolipin Biosynthesis CL(12:0/14:0/14:1(11Z)/22:1(11Z)) (PW006139)